Toluene degradation in Gardnerella vaginalis
Subsystem of 2702.299 (emmamglass/Gardnerella-Interactions), a genome-scale metabolic model of Gardnerella vaginalis. It holds 4 reactions and 3 genes.
The model file names no subsystems; reactions are grouped by the subsystem or pathway that their identifiers have in BiGG, VMH, KEGG or MetaCyc, so a group may be only a fragment of its pathway.
Gene identifiers with a prefix, such as put:PT7_0456, appear to be sequence matches in KEGG and can belong to other species.

reaction | equation | compartment | EC | gene rule | PMID
Dienelactone Hydrolase | 2-Chloro-5-methyl-cis-dienelactone + H2O ⇌ 2-Chloro-5-methylmaleylacetate + H+ | cytosol | 3.1.1.45 | put:PT7_0456 or lgl:AO203_08880 | -
Dienelactone Hydrolase | 3-Chloro-2-methylmaleylacetate + H+ → 3-Chloro-2-methyldienelactone + H2O | cytosol | 3.1.1.45 | put:PT7_0456 or lgl:AO203_08880 | -
4-Methylmuconolactone lyase (decyclizing) | 4-Methylmuconolactone → H+ + 3-Methyl-cis,cis-muconate | cytosol | 5.5.1.1, 5.5.1.7 | bfd:NCTC4823_00647 | -
muconate cycloisomerase | 3-Methyl-cis,cis-muconate + H+ ⇌ 3-Methylmuconolactone | cytosol | 5.5.1.1 | bfd:NCTC4823_00647 | -

Genes: put:PT7_0456, lgl:AO203_08880, bfd:NCTC4823_00647